# Phosphatidylethanolamine Biosynthesis PE(22:0/14:0) (SMP0167017, PW168686)

Organism: Rattus norvegicus
Category: Metabolite Pathway / Metabolic
Propagated by homology from SMP0015635

## Summary
Phosphatidylethanolamines (PE) are a class of phospholipids that incorporate a phosphoric acid headgroup into a diacylglycerol backbone. They are the second most abundant phospholipid in eukaryotic cell membranes, and contrary to phosphatidylcholine, it is concentrated with phosphatidylserine in the cell membrane's inner leaflet. In Homo sapiens, there exist two phosphatidylethanolamine biosynthesis pathways. In the visualization, all enzymes that are dark green in colour are membrane-localized. The first pathway synthesizes phosphatidylethanolamine from ethanolamine via the Kennedy pathway. First, the cytosol-localized enzyme choline/ethanolamine kinase catalyzes the conversion of choline into phosphocholine. Second, choline-phosphate cytidylyltransferase, localized to the endoplasmic reticulum membrane, catalyzes the conversion of phosphocholine to CDP-choline. Last, choline/ethanolaminephosphotransferase catalyzes phosphatidylcholine biosynthesis from CDP-choline. It requires either magnesium or manganese ions as cofactors. Phosphatidylethanolamine is also synthesized from phosphatidylserine at the mitochondrial inner membrane by phosphatidylserine decarboxylase. Phosphatidylserine, itself, is synthesized using a base-exchange reaction with phosphatidylcholine. This reaction is catalyzed by phosphatidylserine synthase which is located in the endoplasmic reticulum membrane.

## Reactions among these elements
1. Ethanolamine + Adenosine triphosphate => O-Phosphoethanolamine + Adenosine diphosphate + Hydrogen Ion; catalyst: Choline/ethanolamine kinase (Chka)
2. CDP-ethanolamine + DG(22:0/14:0/0:0) => Cytidine monophosphate + PE(22:0/14:0); catalyst: Choline/ethanolaminephosphotransferase
3. PC(22:0/14:0) + L-Serine => Choline + PS(22:0/14:0); catalyst: Phosphatidylserine synthase
4. PS(22:0/14:0) => PE(22:0/14:0) + Carbon dioxide; catalyst: Phosphatidylserine decarboxylase

## Proteins
Choline/ethanolamine kinase; Choline-phosphate cytidylyltransferase B; PhosphatidylSerine SYnthase; Choline/EthanolaminePhosphoTransferase

## Genes in the diagram
Etnk2, Pcyt1b, Ptdss1, Pisd, Selenoi

## Metabolites
Adenosine diphosphate; Adenosine triphosphate; Carbon dioxide; CDP-ethanolamine; Choline; Cytidine monophosphate; Cytidine triphosphate; DG(22:0/14:0/0:0); Ethanolamine; Hydrogen Ion; L-Serine; O-Phosphoethanolamine; PC(22:0/14:0); PE(22:0/14:0); Phosphatidylcholine; PS(22:0/14:0); Pyrophosphate

## References
PMID 15057822, PMID 15632090, PMID 22673903